Glyoxylate Metabolism in Salmonella enterica subsp enterica serovar Typhi str CT18
Subsystem of EMBL GEMs Salmonella enterica subsp enterica serovar Typhi str CT18, a genome-scale metabolic model of Salmonella enterica subsp enterica serovar Typhi str CT18. It holds 4 reactions and 5 genes.
The model file names no subsystems; reactions are grouped by the subsystem or pathway that their identifiers have in BiGG, VMH, KEGG or MetaCyc, so a group may be only a fragment of its pathway.

reaction | equation | compartment | EC | gene rule | PMID
GLXCL: Glyoxalate carboligase | 2 Glyoxylate + H+ -> 2-Hydroxy-3-oxopropanoate + CO2 | cytosol | 4.1.1.47 | NP_455111.1 | -
GLYCK: Glycerate kinase | ATP + (R)-Glycerate -> 3-Phospho-D-glycerate + ADP + H+ | cytosol | 2.7.1.31 | NP_455117.1 or NP_457633.1 | -
GLYCLTDx: Glycolate dehydrogenase (NAD) | Glyoxylate + H+ + Nicotinamide adenine dinucleotide - reduced -> Glycolate + Nicotinamide adenine dinucleotide | cytosol | 1.1.1.79 | NP_455629.1 or NP_458279.1 | -
GLYCLTDy: Glycolate dehydrogenase (NADP) | Glyoxylate + H+ + Nicotinamide adenine dinucleotide phosphate - reduced -> Glycolate + Nicotinamide adenine dinucleotide phosphate | cytosol | 1.1.1.79 | NP_455629.1 or NP_458279.1 | -